# Cardiolipin Biosynthesis CL(14:0/18:0/18:0/18:3(9Z,12Z,15Z)) (SMP0096696, PW097719)

Organism: Drosophila melanogaster
Category: Metabolic

## Summary
Cardiolipin (CL) is an important component of the inner mitochondrial membrane where it constitutes about 20% of the total lipid composition. It is essential for the optimal function of numerous enzymes that are involved in mitochondrial energy metabolism (Wikipedia). Cardiolipin biosynthesis occurs mainly in the mitochondria, but there also exists an alternative synthesis route for CDP-diacylglycerol that takes place in the endoplasmic reticulum. This second route may supplement this pathway. All membrane-localized enzymes are coloured dark green in the image. First, dihydroxyacetone phosphate (or glycerone phosphate) from glycolysis is used by the cytosolic enzyme glycerol-3-phosphate dehydrogenase [NAD(+)] to synthesize sn-glycerol 3-phosphate. Second, the mitochondrial outer membrane enzyme glycerol-3-phosphate acyltransferase esterifies an acyl-group to the sn-1 position of sn-glycerol 3-phosphate to form 1-acyl-sn-glycerol 3-phosphate (lysophosphatidic acid or LPA). Third, the enzyme 1-acyl-sn-glycerol-3-phosphate acyltransferase converts LPA into phosphatidic acid (PA or 1,2-diacyl-sn-glycerol 3-phosphate) by esterifying an acyl-group to the sn-2 position of the glycerol backbone. PA is then transferred to the inner mitochondrial membrane to continue cardiolipin synthesis. Fourth, magnesium-dependent phosphatidate cytidylyltransferase catalyzes the conversion of PA into CDP-diacylglycerol. Fifth, CDP-diacylglycerol--glycerol-3-phosphate 3-phosphatidyltransferase synthesizes phosphatidylglycerophosphate (PGP). Sixth, phosphatidylglycerophosphatase and protein-tyrosine phosphatase dephosphorylates PGP to form phosphatidylglycerol (PG). Last, cardiolipin synthase catalyzes the synthesis of cardiolipin by transferring a phosphatidyl group from a second CDP-diacylglycerol to PG. It requires a divalent metal cation cofactor.

## Reactions
1. NADH + Dihydroxyacetone phosphate + Hydrogen Ion => NAD + Glycerol 3-phosphate; catalysed by Glycerol-3-phosphate dehydrogenase [NAD(+)], cytoplasmic (Gpdh)
2. Tetradecanoyl-CoA + Glycerol 3-phosphate => Coenzyme A + LPA(14:0/0:0); catalysed by BcDNA.GH07066 (mino)
3. Stearoyl-CoA + LPA(14:0/0:0) => Coenzyme A + PA(14:0/18:0); catalysed by 1-acyl-sn-glycerol-3-phosphate acyltransferase (Agpat1)
4. Transport: PA(14:0/18:0) [Mitochondrial Outer Membrane] => PA(14:0/18:0) [Mitochondrial Inner Membrane]
5. Cytidine triphosphate + PA(14:0/18:0) => CDP-DG(14:0/18:0) + Pyrophosphate; catalysed by Phosphatidate cytidylyltransferase (CdsA-RA); EC 2.7.7.41
6. CDP-DG(14:0/18:0) + Glycerol 3-phosphate => Cytidine monophosphate + PGP(14:0/18:0); catalysed by CDP-diacylglycerol--glycerol-3-phosphate 3-phosphatidyltransferase (PL D); EC 2.7.8.5
7. Water + PGP(14:0/18:0) => PG(14:0/18:0) + Phosphate; catalysed by Phosphatidylglycerophosphatase and protein-tyrosine phosphatase 1 (PTPMT1)
8. CDP-DG(18:0/18:3(9Z,12Z,15Z)) + PG(14:0/18:0) => Cytidine monophosphate + CL(14:0/18:0/18:0/18:3(9Z,12Z,15Z)); catalysed by Probable cardiolipin synthase (CMP-forming) (CLS)

## Linked pathways
Glycolysis via Dihydroxyacetone phosphate

## Proteins
Phosphatidate cytidylyltransferase (CdsA-RA, B6IDT4); BcDNA.GH07066 (mino, Q9Y137); 1-acyl-sn-glycerol-3-phosphate acyltransferase (Agpat1, Q9VYJ4); Glycerol-3-phosphate dehydrogenase [NAD(+)], cytoplasmic (Gpdh, Q9VML0); CDP-diacylglycerol--glycerol-3-phosphate 3-phosphatidyltransferase (PL D, Q9VE36); Phosphatidylglycerophosphatase and protein-tyrosine phosphatase 1 (PTPMT1, Q9VCI6); Probable cardiolipin synthase (CMP-forming) (CLS, Q9VBN4)

## Metabolites
CDP-DG(14:0/18:0); CDP-DG(18:0/18:3(9Z,12Z,15Z)); CL(14:0/18:0/18:0/18:3(9Z,12Z,15Z)); Coenzyme A; Cytidine monophosphate; Cytidine triphosphate; Dihydroxyacetone phosphate; Glycerol 3-phosphate; Hydrogen Ion; LPA(14:0/0:0); NAD; NADH; PA(14:0/18:0); PG(14:0/18:0); PGP(14:0/18:0); Phosphate; Pyrophosphate; Stearoyl-CoA; Tetradecanoyl-CoA; Water